Pathway: Cutin, suberine and wax biosynthesis - Trichoderma reesei QM6a
KEGG pathway tre00073
Organism: Trichoderma reesei QM6a (Eukaryotes > Fungi > Ascomycetes > Sordariomycetes)
Derived from the reference map by orthology, which does not show that the pathway is active here.
Class: Metabolism > Lipid metabolism

Reactions:
* 18-Hydroxyoleate => 9,10-Epoxy-18-hydroxystearate. 18-Hydroxyoleate + Lipid hydroperoxide <=> 9,10-Epoxy-18-hydroxystearate + Alcohol (R09463, EC 1.11.2.3). Catalysed by peroxygenase: TRIREDRAFT_2316.
* (9Z)-Octadecenoic acid => 9,10-Epoxystearate. (9Z)-Octadecenoic acid + Lipid hydroperoxide <=> 9,10-Epoxystearate + Alcohol (R09462, EC 1.11.2.3). Catalysed by peroxygenase: TRIREDRAFT_2316.
